alkane biosynthesis II in Brevundimonas naejangsanensis
Subsystem of Brevundimonas-naejangsanensis (paromita98/RECONSTRUCTION-OF-GENOME-SCALE-METABOLIC-MODEL), a genome-scale metabolic model of Brevundimonas naejangsanensis. It holds 33 reactions.

1. Butanoate:CoA ligase (AMP-forming), EC 6.2.1.3
   ATP + CoA + Butyrate => PPi + H+ + AMP + Butyryl-CoA  (cytosol)
   KEGG R01176; MetaNetX MNXR106852

2. Palmitate:CoA ligase (AMP-forming), EC 6.2.1.3
   ATP + CoA + Palmitate => PPi + H+ + AMP + Palmitoyl-CoA  (cytosol)
   KEGG R01280; MetaNetX MNXR99153

3. FACOAL140(ISO), EC 6.2.1.3
   ATP + CoA + fa1 => PPi + AMP + fa1coa  (cytosol)

4. FACOAL150(anteiso), EC 6.2.1.3
   ATP + CoA + fa4 => PPi + AMP + fa4coa  (cytosol)

5. FACOAL150(ISO), EC 6.2.1.3
   ATP + CoA + fa3 => PPi + AMP + fa3coa  (cytosol)

6. FACOAL160(ISO), EC 6.2.1.3
   ATP + CoA + fa6 => PPi + AMP + fa6coa  (cytosol)

7. FACOAL170(anteiso), EC 6.2.1.3
   ATP + CoA + fa12 => PPi + AMP + fa12coa  (cytosol)

8. FACOAL170(ISO), EC 6.2.1.3
   ATP + CoA + fa11 => PPi + AMP + fa11coa  (cytosol)

9. acyl-coenzyme A ligase, EC 6.2.1.3
   ATP + CoA + Myristic acid => PPi + H+ + AMP + Myristoyl-CoA  (cytosol)

10. fatty-acid-CoA ligase (decanoate transport via vectoral Co-A coupling), EC 6.2.1.3
   ATP [cytosol] + CoA [cytosol] + H+ [extracellular space] + Decanoate [extracellular space] => PPi [cytosol] + 2 H+ [cytosol] + AMP [cytosol] + Decanoyl-CoA [cytosol]

11. fatty-acid-CoA ligase (dodecanoate transport via vectoral Co-A coupling), EC 6.2.1.3
   ATP [cytosol] + CoA [cytosol] + H+ [extracellular space] + ddca [extracellular space] => PPi [cytosol] + 2 H+ [cytosol] + AMP [cytosol] + Lauroyl-CoA [cytosol]

12. fatty-acid-CoA ligase (tetradecanoate transport via vectoral Co-A coupling), EC 6.2.1.3
   ATP [cytosol] + CoA [cytosol] + H+ [extracellular space] + Myristic acid [extracellular space] => PPi [cytosol] + 2 H+ [cytosol] + AMP [cytosol] + Myristoyl-CoA [cytosol]

13. fatty-acid-CoA ligase (tetradecenoate transport via vectoral Co-A coupling), EC 6.2.1.3
   ATP [cytosol] + CoA [cytosol] + H+ [extracellular space] + tetradecenoate [extracellular space] => PPi [cytosol] + H+ [cytosol] + AMP [cytosol] + Tetradecenoyl-CoA [cytosol]

14. fatty-acid-CoA ligase (hexadecanoate transport via vectoral Co-A coupling), EC 6.2.1.3
   ATP [cytosol] + CoA [cytosol] + H+ [extracellular space] + Palmitate [extracellular space] => PPi [cytosol] + 2 H+ [cytosol] + AMP [cytosol] + Palmitoyl-CoA [cytosol]

15. fatty-acid-CoA ligase (hexadecenoate transport via vectoral Co-A coupling), EC 6.2.1.3
   ATP [cytosol] + CoA [cytosol] + H+ [extracellular space] + hexadecenoate [extracellular space] => PPi [cytosol] + H+ [cytosol] + AMP [cytosol] + Hexadecenoyl-CoA [cytosol]

16. fatty-acid-CoA ligase (octadecanoate transport via vectoral Co-A coupling), EC 6.2.1.3
   ATP [cytosol] + CoA [cytosol] + H+ [extracellular space] + ocdca [extracellular space] => PPi [cytosol] + 2 H+ [cytosol] + AMP [cytosol] + strcoa [cytosol]

17. fatty-acid-CoA ligase (octadecenoate transport via vectoral Co-A coupling), EC 6.2.1.3
   ATP [cytosol] + CoA [cytosol] + H+ [extracellular space] + octadecenoate [extracellular space] => PPi [cytosol] + H+ [cytosol] + AMP [cytosol] + Octadecenoyl-CoA [cytosol]

18. fatty-acid-CoA ligase (hexanoate transport via vectoral Co-A coupling), EC 6.2.1.3
   ATP [cytosol] + CoA [cytosol] + H+ [extracellular space] + Hexanoate [extracellular space] => PPi [cytosol] + 2 H+ [cytosol] + AMP [cytosol] + Hexanoyl-CoA [cytosol]

19. fatty-acid-CoA ligase (octanoate transport via vectoral Co-A coupling), EC 6.2.1.3
   ATP [cytosol] + CoA [cytosol] + H+ [extracellular space] + octanoate [extracellular space] => PPi [cytosol] + 2 H+ [cytosol] + AMP [cytosol] + Octanoyl-CoA [cytosol]

20. octanoyl-CoA ligase, EC 6.2.1.3
   ATP + CoA + octanoate => PPi + H+ + AMP + Octanoyl-CoA  (cytosol)
   MetaNetX MNXR99205

21. fatty-acid--CoA ligase (octadecynoate), EC 6.2.1.3
   ATP + CoA + octadecynoate => PPi + AMP + Octadecynoyl-CoA  (cytosol)

22. acyl-coenzyme A ligase, EC 6.2.1.3
   ATP + CoA + ocdca => PPi + H+ + AMP + strcoa  (cytosol)
   MetaNetX MNXR99164

23. acyl-coenzyme A ligase, EC 6.2.1.3
   ATP + CoA + ddca => PPi + H+ + AMP + Lauroyl-CoA  (cytosol)
   MetaNetX MNXR120051

24. fatty-acid--CoA ligase (decanoate), peroxisomal, EC 6.2.1.3
   ATP + CoA + Decanoate => PPi + H+ + AMP + Decanoyl-CoA  (cytosol)
   MetaNetX MNXR118203

25. fatty-acid--CoA ligase (Iso-C16:1), EC 6.2.1.3
   ATP + CoA + Fatty acid (Iso-C16:1) <=> PPi + H+ + AMP + Iso-C16:1 CoA  (cytosol)

26. fatty-acid--CoA ligase (anteiso-C17:1), EC 6.2.1.3
   ATP + CoA + Fatty acid (Anteiso-C17:1) <=> PPi + H+ + AMP + Anteiso-C17:1 CoA  (cytosol)

27. fatty-acid--CoA ligase (Iso-C17:1), EC 6.2.1.3
   ATP + CoA + Fatty acid (Iso-C17:1) <=> PPi + H+ + AMP + Iso-C17:1 CoA  (cytosol)

28. fatty-acid--CoA ligase (Iso-C14:0), EC 6.2.1.3
   ATP + CoA + fa1 => PPi + AMP + Iso-C14:0 CoA  (cytosol)

29. fatty-acid--CoA ligase (anteiso-C15:0), EC 6.2.1.3
   ATP + CoA + fa4 => PPi + AMP + Anteiso-C15:0 CoA  (cytosol)

30. fatty-acid--CoA ligase (Iso-C15:0), EC 6.2.1.3
   ATP + CoA + fa3 => PPi + AMP + Iso-C15:0 CoA  (cytosol)

31. fatty-acid--CoA ligase (Iso-C16:0), EC 6.2.1.3
   ATP + CoA + fa6 => PPi + AMP + Iso-C16:0 CoA  (cytosol)

32. fatty-acid--CoA ligase (Iso-C17:0), EC 6.2.1.3
   ATP + CoA + fa11 => PPi + AMP + Iso-C17:0 CoA  (cytosol)

33. acyl coa transferase (c18:1(c9)), EC 6.2.1.3
   ATP + CoA + Oleate => PPi + H+ + AMP + cis-octadec-9-enoyl-coa  (cytosol)
   MetaNetX MNXR122919